One subsystem of KBase model GCF_000012305.1, a genome-scale metabolic model of Psychrobacter arcticus 273-4: 5 reactions and 13 genes.
The model file names no subsystems; reactions are grouped by the subsystem or pathway that their identifiers have in BiGG, VMH, KEGG or MetaCyc, so a group may be only a fragment of its pathway.

1. (S)-3-Hydroxybutanoyl-CoA:NAD+ oxidoreductase, EC 1.1.1.211, 1.1.1.35
   NAD + (S)-3-Hydroxybutyryl-CoA <=> NADH + H+ + Acetoacetyl-CoA  (cytosol)
   Genes: PSYC_RS06090 and PSYC_RS10005 and PSYC_RS04285 and PSYC_RS07250 and PSYC_RS04695

2. Acetyl-CoA:acetyl-CoA C-acetyltransferase, EC 2.3.1.9
   2 Acetyl-CoA <=> CoA + Acetoacetyl-CoA  (cytosol)
   Genes: (PSYC_RS01310 and PSYC_RS06795 and PSYC_RS10000 and PSYC_RS07245) or (PSYC_RS06085 and PSYC_RS07245 and PSYC_RS01310 and PSYC_RS10000 and PSYC_RS06795)

3. (S)-3-Hydroxybutanoyl-CoA 3-epimerase, EC 5.1.2.3
   (S)-3-Hydroxybutyryl-CoA <=> (R)-3-Hydroxybutanoyl-CoA  (cytosol)
   Genes: PSYC_RS10005 and PSYC_RS07250

4. (S)-3-Hydroxybutanoyl-CoA hydro-lyase, EC 4.2.1.-, 4.2.1.17, 4.2.1.55
   (S)-3-Hydroxybutyryl-CoA <=> H2O + Crotonyl-CoA  (cytosol)
   Genes: PSYC_RS10005 and PSYC_RS01800 and PSYC_RS03935

5. Butanoyl-CoA:oxygen 2-oxidoreductase, EC 1.3.3.6, 1.3.8.1, 1.3.99.-
   Crotonyl-CoA + FADH2 => FAD + H+ + Butyryl-CoA  (cytosol)
   Genes: PSYC_RS01620

Genes: PSYC_RS06090, PSYC_RS10005, PSYC_RS04285, PSYC_RS07250, PSYC_RS04695, PSYC_RS01310, PSYC_RS06795, PSYC_RS10000, PSYC_RS07245, PSYC_RS06085, PSYC_RS01620, PSYC_RS01800, PSYC_RS03935

Subsystem: Fatty Acid Degradation